blankName (saracardoso/Metabolic_Models): Inositol phosphate metabolism
Organism: Homo sapiens
87 reactions and 108 genes.

1. MAR07654, EC 2.7.4.21
   5-pp-inspP5 + H2O -> H+ + myo-inositol-hexakisphosphate + Pi  (nucleus)
   Genes: IP6K2 or PPIP5K2 or IP6K3 or PPIP5K1 or IP6K1
   KEGG R05779; MetaNetX MNXR103044 Closed in the default model.

2. MAR08800, EC 2.7.1.151
   1D-myo-inositol-1,3,4,6-tetrakisphosphate + ATP -> 1D-myo-inositol-1,3,4,5,6-pentakisphosphate + ADP + H+  (nucleus)
   Genes: IPMK
   KEGG R03478; MetaNetX MNXR100888 Closed in the default model.

3. MAR08836, EC 2.7.4.21
   1D-myo-inositol-bisdiphosphate-tetrakisphosphate + 2 H2O -> 1D-myo-inositol-1,3,4,5,6-pentakisphosphate + H+ + Pi + PPi  (nucleus)
   Genes: IP6K2 or PPIP5K2 or IP6K3 or PPIP5K1 or IP6K1
   MetaNetX MNXR101556 Closed in the default model.

4. MAR00663, EC 3.1.4.11
   H2O + PI pool -> 1,2-diacylglycerol-LD-PI pool + H+ + inositol-1-phosphate  (cytosol)
   Genes: PLCB4 or PLCH1 or PLCD4 or PLCL1 or PLCG1 or PLCB2 or PLCE1 or PLCZ1 or PLCH2 or PLCB3 or PLCL2 or PLCD3 or PLCB1 or PLCD1 or PLCG2 or PLCXD2
   Evidence: PMID 11509606, 7356635
   MetaNetX MNXR102851 Closed in the default model.

5. MAR04308, EC 5.5.1.4
   inositol-1-phosphate -> glucose-6-phosphate  (cytosol)
   Genes: ISYNA1
   Evidence: PMID 12941308
   KEGG R00840; MetaNetX MNXR101571

6. MAR06572, EC 5.5.1.4
   glucose-6-phosphate -> 1D-myo-inositol-3-phosphate  (cytosol)
   Genes: ISYNA1
   KEGG R07324; MetaNetX MNXR101575 Closed in the default model.

7. MAR06571, EC 3.1.3.25
   1D-myo-inositol-3-phosphate + H2O -> inositol + Pi  (cytosol)
   Genes: BPNT2 or IMPA1 or IMPA2
   KEGG R01187; MetaNetX MNXR101574

8. MAR06539, EC 1.13.99.1
   inositol + O2 -> glucuronate + H+ + H2O  (cytosol)
   Genes: MIOX
   Evidence: PMID 15504367, 2226462, 6822903
   Rhea 23697, 23696; KEGG R01184; MetaNetX MNXR100839 Closed in the default model.

9. MAR06540, EC 3.1.3.25
   H2O + inositol-1-phosphate -> inositol + Pi  (cytosol)
   Genes: BPNT2 or IMPA1 or IMPA2
   Evidence: PMID 1319157, 2829849, 2906139, 2999094
   KEGG R01185; MetaNetX MNXR101570 Closed in the default model.

10. MAR06542, EC 2.7.1.137
   ATP + PI pool -> 1-phosphatidyl-1D-myo-inositol-3-phosphate + ADP + H+  (cytosol)
   Genes: PIK3C3
   KEGG R03362

11. MAR06543, EC 3.1.3.64
   1-phosphatidyl-1D-myo-inositol-3-phosphate + H2O -> PI pool + Pi  (cytosol)
   Genes: MTMR12 or MTM1
   Evidence: PMID 7556092
   KEGG R03363; MetaNetX MNXR102704

12. MAR06546, EC 2.7.1.67
   ATP + PI pool -> 1-phosphatidyl-1D-myo-inositol-4-phosphate + ADP + H+  (cytosol)
   Genes: PI4K2B or PI4KB or PI4K2A or PI4KA
   Evidence: PMID 7556092
   KEGG R03361; MetaNetX MNXR102763, MNXR102843

13. MAR06547, EC 3.1.3.-
   1-phosphatidyl-1D-myo-inositol-4-phosphate + H2O -> PI pool + Pi  (cytosol)
   Genes: MTMR7 or PHPT1 or MTMR1 or MTMR2 or MTMR8 or TNS2 or NT5DC3 or FIG4 or PLPPR5 or NT5C or SGPP1 or CTDSPL2 or PTPRQ or MTMR6 or DUSP11 or PTPDC1 or PLPP7 or SGPP2 or MTMR14 or INPPL1 or PMPCA or INPP5F or NT5M or PLPP6 or SACM1L or MDP1
   Evidence: PMID 7556092
   KEGG R03361; MetaNetX MNXR102763, MNXR102843 Closed in the default model.

14. MAR06579, EC 2.7.1.68
   ATP + PI pool -> 1-phosphatidyl-1D-myo-inositol-5-phosphate + ADP + H+  (cytosol)
   Genes: PIP5K1B or PIP5K1A or PIP5KL1 or PIP5K1C
   Evidence: PMID 9211928, 10231032, 11493657, 10358929

15. MAR06554, EC 2.7.1.149
   1-phosphatidyl-1D-myo-inositol-5-phosphate + ATP -> ADP + H+ + phosphatidylinositol-4,5-bisphosphate  (cytosol)
   Genes: PIP4K2A or PIP4K2C or PIP4K2B
   Evidence: PMID 9356448, 7567999, 11756679, 9295334, 7567999, 11756679, 9356448, 7556092
   KEGG R05803; MetaNetX MNXR102819

16. MAR06552, EC 3.1.3.36
   H2O + phosphatidylinositol-4,5-bisphosphate -> 1-phosphatidyl-1D-myo-inositol-4-phosphate + Pi  (cytosol)
   Genes: SYNJ2 or OCRL or INPP5E or SYNJ1 or INPP5B
   KEGG R04404; MetaNetX MNXR102726 Closed in the default model.

17. MAR06548, EC 2.7.1.154
   1-phosphatidyl-1D-myo-inositol-4-phosphate + ATP -> 1-phosphatidyl-1D-myo-inositol-3,4-bisphosphate + ADP + H+  (cytosol)
   Genes: (PIK3C2A and PIK3C2B) or PIK3C2G or PIK3R5
   KEGG R05795; MetaNetX MNXR102762 Closed in the default model.

18. MAR06549, EC 3.1.3.66
   1-phosphatidyl-1D-myo-inositol-3,4-bisphosphate + H2O -> 1-phosphatidyl-1D-myo-inositol-3-phosphate + Pi  (cytosol)
   Genes: INPP4A or INPP4B
   KEGG R07299; MetaNetX MNXR102682

19. MAR06544, EC 2.7.1.150
   1-phosphatidyl-1D-myo-inositol-3-phosphate + ATP -> 1-phosphatidyl-myo-inositol-3,5-bisphosphate + ADP + H+  (cytosol)
   Genes: PIKFYVE
   Evidence: PMID 9211928, 10231032, 11493657, 10358929
   KEGG R05802; MetaNetX MNXR102711

20. MAR06545, EC 3.1.3.-
   1-phosphatidyl-myo-inositol-3,5-bisphosphate + H2O -> 1-phosphatidyl-1D-myo-inositol-3-phosphate + Pi  (cytosol)
   Genes: MTMR7 or PHPT1 or MTMR1 or MTMR2 or MTMR8 or TNS2 or NT5DC3 or FIG4 or PLPPR5 or NT5C or SGPP1 or CTDSPL2 or PTPRQ or MTMR6 or DUSP11 or PTPDC1 or PLPP7 or SGPP2 or MTMR14 or INPPL1 or PMPCA or INPP5F or ASB12 or NT5M or PLPP6 or SACM1L or MDP1

21. MAR08813, EC 2.7.1.68
   1-phosphatidyl-1D-myo-inositol-3-phosphate + ATP -> 1-phosphatidyl-1D-myo-inositol-3,4-bisphosphate + ADP + H+  (cytosol)
   Genes: PIP5K1B or PIP5K1A or PIP5KL1 or PIP5K1C
   MetaNetX MNXR102706

22. MAR06550, EC 3.1.3.67
   1-phosphatidyl-1D-myo-inositol-3,4-bisphosphate + H2O -> 1-phosphatidyl-1D-myo-inositol-4-phosphate + Pi  (cytosol)
   Genes: TPTE2 or PTEN
   KEGG R06875 Closed in the default model.

23. MAR06551, EC 2.7.1.68
   1-phosphatidyl-1D-myo-inositol-4-phosphate + ATP -> ADP + H+ + phosphatidylinositol-4,5-bisphosphate  (cytosol)
   Genes: PIP5K1B or PIP5K1A or PIP5KL1 or PIP5K1C
   KEGG R03469; MetaNetX MNXR102789 Closed in the default model.

24. MAR06553, EC 3.1.3.78
   H2O + phosphatidylinositol-4,5-bisphosphate -> 1-phosphatidyl-1D-myo-inositol-5-phosphate + Pi  (cytosol)
   Genes: PIP4P2 or PIP4P1
   KEGG R08981 Closed in the default model.

25. MAR06583, EC 3.1.3.67
   1-phosphatidyl-1D-myo-inositol-5-phosphate + H2O -> PI pool + Pi  (cytosol)
   Genes: TPTE2 or PTEN
   Evidence: PMID 7556092, 9367831 Closed in the default model.

26. MAR06587, EC 2.7.1.137
   1-phosphatidyl-1D-myo-inositol-5-phosphate + ATP -> 1-phosphatidyl-myo-inositol-3,5-bisphosphate + ADP + H+  (cytosol)
   Genes: PIK3C3
   Evidence: PMID 9211928, 9043658, 11493657, 10358929 Closed in the default model.

27. MAR08824, EC 2.7.1.137
   1-phosphatidyl-1D-myo-inositol-5-phosphate + ATP -> ADP + H+ + phosphatidylinositol-3,5-bisphosphate  (cytosol)
   Genes: PIK3C3
   MetaNetX MNXR102816 Closed in the default model.

28. MAR06591, EC 3.1.3.-
   H2O + phosphatidylinositol-3,5-bisphosphate -> 1-phosphatidyl-1D-myo-inositol-5-phosphate + Pi  (cytosol)
   Genes: MTMR7 or PHPT1 or MTMR1 or MTMR2 or MTMR8 or TNS2 or NT5DC3 or FIG4 or PLPPR5 or NT5C or SGPP1 or CTDSPL2 or PTPRQ or MTMR6 or DUSP11 or PTPDC1 or PLPP7 or SGPP2 or MTMR14 or INPPL1 or PMPCA or INPP5F or NT5M or PLPP6 or SACM1L or MDP1
   Evidence: PMID 7556092
   MetaNetX MNXR102702 Closed in the default model.

29. MAR06595, EC 2.7.1.68
   ATP + phosphatidylinositol-3,5-bisphosphate -> ADP + H+ + phosphatidylinositol-3,4,5-trisphosphate  (cytosol)
   Genes: PIP5K1B or PIP5K1A or PIP5KL1 or PIP5K1C
   Evidence: PMID 9211928, 10231032, 11493657, 10358929 Closed in the default model.

30. MAR06556, EC 3.1.3.67
   H2O + phosphatidylinositol-3,4,5-trisphosphate -> phosphatidylinositol-4,5-bisphosphate + Pi  (cytosol)
   Genes: TPTE2 or PTEN
   KEGG R04513; MetaNetX MNXR102677 Closed in the default model.

31. MAR06555, EC 2.7.1.153
   ATP + phosphatidylinositol-4,5-bisphosphate -> ADP + H+ + phosphatidylinositol-3,4,5-trisphosphate  (cytosol)
   Genes: (PIK3CA and PIK3R1) or PIK3CB or PIK3R2 or PIK3CG or PIK3R3 or HCST or PIK3R5 or PIK3CD or PIK3R6
   KEGG R04545; MetaNetX MNXR102715 Closed in the default model.

32. MAR06557, EC 3.1.3.-
   H2O + phosphatidylinositol-3,4,5-trisphosphate -> 1-phosphatidyl-1D-myo-inositol-3,4-bisphosphate + Pi  (cytosol)
   Genes: MTMR7 or PHPT1 or MTMR1 or MTMR2 or MTMR8 or TNS2 or NT5DC3 or FIG4 or PLPPR5 or NT5C or SGPP1 or CTDSPL2 or PTPRQ or MTMR6 or DUSP11 or PTPDC1 or PLPP7 or SGPP2 or MTMR14 or INPPL1 or PMPCA or INPP5F or ASB12 or NT5M or PLPP6 or SACM1L or MDP1
   Evidence: PMID 7556092
   KEGG R09827 Closed in the default model.

33. MAR06592, EC 2.7.1.68
   1-phosphatidyl-1D-myo-inositol-3,4-bisphosphate + ATP -> ADP + H+ + phosphatidylinositol-3,4,5-trisphosphate  (cytosol)
   Genes: PIP5K1B or PIP5K1A or PIP5KL1 or PIP5K1C
   Evidence: PMID 9211928, 10231032, 11493657, 10358929 Closed in the default model.

34. MAR06558, EC 3.1.3.67
   H2O + phosphatidylinositol-3,4,5-trisphosphate -> phosphatidylinositol-3,5-bisphosphate + Pi  (cytosol)
   Genes: TPTE2 or PTEN
   Evidence: PMID 7556092 Closed in the default model.

35. MAR06559, EC 3.1.4.11
   H2O + phosphatidylinositol-4,5-bisphosphate -> 1,2-diacylglycerol-LD-PI pool + D-myo-inositol-1,4,5-trisphosphate + H+  (cytosol)
   Genes: PLCB4 or PLCH1 or PLCD4 or PLCL1 or PLCG1 or PLCB2 or PLCE1 or PLCZ1 or PLCH2 or PLCB3 or PLCL2 or PLCD3 or PLCB1 or PLCD1 or PLCG2 or PLCXD2
   KEGG R03435; MetaNetX MNXR108168

36. MAR06560, EC 3.1.3.56
   D-myo-inositol-1,4,5-trisphosphate + H2O -> 1D-myo-inositol-1,4-bisphosphate + Pi  (cytosol)
   Genes: INPP5A or INPP5K or INPP5J
   KEGG R03394; MetaNetX MNXR108142 Closed in the default model.

37. MAR06561, EC 3.1.3.57
   1D-myo-inositol-1,4-bisphosphate + H2O -> 1D-myo-inositol-4-phosphate + Pi  (cytosol)
   Genes: INPP1
   KEGG R03393; MetaNetX MNXR108141

38. MAR06562, EC 3.1.3.25
   1D-myo-inositol-4-phosphate + H2O -> inositol + Pi  (cytosol)
   Genes: BPNT2 or IMPA1 or IMPA2
   KEGG R01186; MetaNetX MNXR101579

39. MAR08806
   1D-myo-inositol-1,4-bisphosphate + H2O -> inositol-1-phosphate + Pi  (cytosol)
   MetaNetX MNXR101567 Closed in the default model.

40. MAR06563, EC 2.7.1.127
   ATP + D-myo-inositol-1,4,5-trisphosphate -> 1D-myo-inositol-1,3,4,5-tetrakisphosphate + ADP + H+  (cytosol)
   Genes: ITPKC or ITPKA or ITPKB
   KEGG R03433; MetaNetX MNXR108166

41. MAR06564, EC 3.1.3.62
   1D-myo-inositol-1,3,4,5-tetrakisphosphate + H2O -> D-myo-inositol-1,4,5-trisphosphate + Pi  (cytosol)
   Genes: MINPP1
   KEGG R03434; MetaNetX MNXR108167

42. MAR06573, EC 2.7.1.151
   ATP + D-myo-inositol-1,4,5-trisphosphate -> 1D-myo-inositol-1,4,5,6-tetrakisphosphate + ADP + H+  (cytosol)
   Genes: IPMK
   KEGG R05800; MetaNetX MNXR109847 Closed in the default model.

43. MAR06574, EC 2.7.1.151
   1D-myo-inositol-1,4,5,6-tetrakisphosphate + ATP -> 1D-myo-inositol-1,3,4,5,6-pentakisphosphate + ADP + H+  (cytosol)
   Genes: IPMK
   KEGG R05801; MetaNetX MNXR109848 Closed in the default model.

44. MAR06576, EC 2.7.1.158
   1D-myo-inositol-1,3,4,5,6-pentakisphosphate + ATP -> ADP + H+ + myo-inositol-hexakisphosphate  (cytosol)
   Genes: IPPK
   KEGG R05202; MetaNetX MNXR109392

45. MAR07652, EC 2.7.4.21
   ATP + myo-inositol-hexakisphosphate -> 5-pp-inspP5 + ADP  (cytosol)
   Genes: IP6K2 or PPIP5K2 or IP6K3 or PPIP5K1 or IP6K1
   KEGG R09087; MetaNetX MNXR101584

46. MAR07655, EC 3.6.1.52
   5-pp-inspP5 + H2O -> H+ + myo-inositol-hexakisphosphate + Pi  (cytosol)
   Genes: NUDT10 or NUDT4 or NUDT11 or NUDT3
   KEGG R05779; MetaNetX MNXR103044 Closed in the default model.

47. MAR07656, EC 2.7.4.24
   5-pp-inspP5 + ATP -> 1D-myo-inositol-bisdiphosphate-tetrakisphosphate + ADP  (cytosol)
   Genes: PPIP5K2 or PPIP5K1
   KEGG R08964; MetaNetX MNXR112453

48. MAR08835, EC 2.7.4.21
   1D-myo-inositol-bisdiphosphate-tetrakisphosphate + 2 H2O -> 1D-myo-inositol-1,3,4,5,6-pentakisphosphate + H+ + Pi + PPi  (cytosol)
   Genes: IP6K2 or PPIP5K2 or IP6K3 or PPIP5K1 or IP6K1
   MetaNetX MNXR101556

49. MAR10067
   1D-myo-inositol-1,3,4,5,6-pentakisphosphate + H2O -> 1D-myo-inositol-1,4,5,6-tetrakisphosphate + Pi  (cytosol)
   Genes: IPMK Closed in the default model.

50. MAR10068
   1D-myo-inositol-1,4,5,6-tetrakisphosphate + H2O -> D-myo-inositol-1,4,5-trisphosphate + Pi  (cytosol) Closed in the default model.

51. MAR06565, EC 3.1.3.56, 3.1.3.86
   1D-myo-inositol-1,3,4,5-tetrakisphosphate + H2O -> 1D-myo-inositol-1,3,4-trisphosphate + Pi  (cytosol)
   Genes: INPP5A or INPP5K or INPP5D or INPP5J
   KEGG R03430; MetaNetX MNXR108164

52. MAR06566, EC 2.7.1.159
   1D-myo-inositol-1,3,4-trisphosphate + ATP -> 1D-myo-inositol-1,3,4,5-tetrakisphosphate + ADP + H+  (cytosol)
   Genes: ITPK1
   KEGG R03428; MetaNetX MNXR108162 Closed in the default model.

53. MAR06567, EC 2.7.1.159
   1D-myo-inositol-1,3,4-trisphosphate + ATP -> 1D-myo-inositol-1,3,4,6-tetrakisphosphate + ADP + H+  (cytosol)
   Genes: ITPK1
   KEGG R03429; MetaNetX MNXR108163 Closed in the default model.

54. MAR06568, EC 2.7.1.140
   1D-myo-inositol-1,3,4,6-tetrakisphosphate + ATP -> 1D-myo-inositol-1,3,4,5,6-pentakisphosphate + ADP + H+  (cytosol)
   Genes: IPMK
   KEGG R03478; MetaNetX MNXR108200 Closed in the default model.

55. MAR06569, EC 3.1.3.57
   1D-myo-inositol-1,3,4-trisphosphate + H2O -> 1D-myo-inositol-3,4-bisphosphate + Pi  (cytosol)
   Genes: INPP1
   KEGG R03427; MetaNetX MNXR108161

56. MAR06570, EC 3.1.3.66
   1D-myo-inositol-3,4-bisphosphate + H2O -> 1D-myo-inositol-3-phosphate + Pi  (cytosol)
   Genes: INPP4A or INPP4B
   KEGG R04372; MetaNetX MNXR108849

57. MAR08801
   1D-myo-inositol-1,3,4-trisphosphate + H2O -> inositol-1,3-bisphosphate + Pi  (cytosol)
   MetaNetX MNXR101560

58. MAR08802
   H2O + inositol-1,3-bisphosphate -> inositol-1-phosphate + Pi  (cytosol)
   Genes: MTM1
   KEGG R03330; MetaNetX MNXR101563

59. MAR08822, EC 3.1.4.11
   1-phosphatidyl-1D-myo-inositol-4-phosphate + H2O -> 1,2-diacylglycerol-LD-PI pool + 1D-myo-inositol-1,4-bisphosphate + H+  (cytosol)
   Genes: PLCB4 or PLCH1 or PLCD4 or PLCL1 or PLCG1 or PLCB2 or PLCE1 or PLCZ1 or PLCH2 or PLCB3 or PLCL2 or PLCD3 or PLCB1 or PLCD1 or PLCG2 or PLCXD2
   MetaNetX MNXR102790

60. MAR08815, EC 2.7.1.68
   1-phosphatidyl-1D-myo-inositol-3-phosphate + ATP -> ADP + H+ + phosphatidylinositol-3,5-bisphosphate  (cytosol)
   Genes: PIP5K1B or PIP5K1A or PIP5KL1 or PIP5K1C
   MetaNetX MNXR102709 Closed in the default model.

61. MAR06580, EC 2.7.1.68
   ATP + PI pool -> 1-phosphatidyl-1D-myo-inositol-5-phosphate + ADP + H+  (Golgi apparatus)
   Genes: PIP5K1B or PIP5K1A or PIP5KL1 or PIP5K1C
   Evidence: PMID 9211928, 10231032, 11493657, 10358929
   MetaNetX MNXR102845 Closed in the default model.

62. MAR06584, EC 3.1.3.67
   1-phosphatidyl-1D-myo-inositol-5-phosphate + H2O -> PI pool + Pi  (Golgi apparatus)
   Genes: TPTE2 or PTEN
   Evidence: PMID 7556092, 9367831 Closed in the default model.

63. MAR06581, EC 2.7.1.68
   ATP + PI pool -> 1-phosphatidyl-1D-myo-inositol-5-phosphate + ADP + H+  (endoplasmic reticulum)
   Genes: PIP5K1B or PIP5K1A or PIP5KL1 or PIP5K1C
   Evidence: PMID 9211928, 10231032, 11493657, 10358929
   MetaNetX MNXR102845 Closed in the default model.

64. MAR06585, EC 3.1.3.67
   1-phosphatidyl-1D-myo-inositol-5-phosphate + H2O -> PI pool + Pi  (endoplasmic reticulum)
   Genes: TPTE2 or PTEN
   Evidence: PMID 7556092, 9367831
   MetaNetX MNXR103512 Closed in the default model.

65. MAR08799, EC 2.7.1.151
   1D-myo-inositol-1,3,4,5-tetrakisphosphate + ATP -> 1D-myo-inositol-1,3,4,5,6-pentakisphosphate + ADP + H+  (nucleus)
   Genes: IPMK
   MetaNetX MNXR101558 Closed in the default model.

66. MAR08803, EC 2.7.1.151
   1D-myo-inositol-1,4,5,6-tetrakisphosphate + ATP -> 1D-myo-inositol-1,3,4,5,6-pentakisphosphate + ADP + H+  (nucleus)
   Genes: IPMK
   KEGG R05801; MetaNetX MNXR95817 Closed in the default model.

67. MAR08804, EC 2.7.1.151
   ATP + D-myo-inositol-1,4,5-trisphosphate -> 1D-myo-inositol-1,4,5,6-tetrakisphosphate + ADP + H+  (nucleus)
   Genes: IPMK
   KEGG R05800; MetaNetX MNXR95818 Closed in the default model.

68. MAR08805, EC 2.7.1.151
   ATP + D-myo-inositol-1,4,5-trisphosphate -> 1D-myo-inositol-1,3,4,5-tetrakisphosphate + ADP + H+  (nucleus)
   Genes: IPMK
   KEGG R03433; MetaNetX MNXR101564 Closed in the default model.

69. MAR08807, EC 3.1.3.67
   H2O + phosphatidylinositol-3,4,5-trisphosphate -> phosphatidylinositol-4,5-bisphosphate + Pi  (nucleus)
   Genes: PTEN
   KEGG R04513; MetaNetX MNXR102661 Closed in the default model.

70. MAR08816
   ATP + phosphatidylinositol-4,5-bisphosphate -> ADP + H+ + phosphatidylinositol-3,4,5-trisphosphate  (nucleus)
   Genes: PIK3CB or PIK3CG or PIK3CA or PIK3CD
   KEGG R04545; MetaNetX MNXR102714 Closed in the default model.

71. MAR08808
   H2O + phosphatidylinositol-3,4,5-trisphosphate -> 1-phosphatidyl-1D-myo-inositol-3,4-bisphosphate + Pi  (nucleus)
   Genes: INPPL1 or INPP5D
   KEGG R09827; MetaNetX MNXR102678 Closed in the default model.

72. MAR08809
   1-phosphatidyl-1D-myo-inositol-3,4-bisphosphate + H2O -> 1-phosphatidyl-1D-myo-inositol-4-phosphate + Pi  (nucleus)
   Genes: MTM1
   KEGG R06875; MetaNetX MNXR102681

73. MAR08819
   1-phosphatidyl-1D-myo-inositol-4-phosphate + ATP -> 1-phosphatidyl-1D-myo-inositol-3,4-bisphosphate + ADP + H+  (nucleus)
   Genes: (PIK3C2A and PIK3C2B) or PIK3C2G
   KEGG R05795; MetaNetX MNXR102746

74. MAR08810
   1-phosphatidyl-1D-myo-inositol-3,4-bisphosphate + H2O -> 1-phosphatidyl-1D-myo-inositol-3-phosphate + Pi  (nucleus)
   Genes: INPP4A or INPP4B
   KEGG R07299; MetaNetX MNXR102683

75. MAR08812
   1-phosphatidyl-1D-myo-inositol-3-phosphate + H2O -> PI pool + Pi  (nucleus)
   Genes: MTM1
   KEGG R03363; MetaNetX MNXR102704

76. MAR08829
   ATP + PI pool -> 1-phosphatidyl-1D-myo-inositol-3-phosphate + ADP + H+  (nucleus)
   Genes: PIK3C3
   KEGG R03362; MetaNetX MNXR102823 Closed in the default model.

77. MAR08814
   1-phosphatidyl-1D-myo-inositol-3-phosphate + ATP -> 1-phosphatidyl-1D-myo-inositol-3,4-bisphosphate + ADP + H+  (nucleus)
   Genes: PIP5K1B or PIP5K1A or PIP5KL1 or PIP5K1C
   MetaNetX MNXR102706 Closed in the default model.

78. MAR08811
   1-phosphatidyl-1D-myo-inositol-3,4-bisphosphate + ATP -> ADP + H+ + phosphatidylinositol-3,4,5-trisphosphate  (nucleus)
   Genes: PIP5K1B or PIP5K1A or PIP5KL1 or PIP5K1C
   MetaNetX MNXR102684 Closed in the default model.

79. MAR08830
   ATP + PI pool -> 1-phosphatidyl-1D-myo-inositol-4-phosphate + ADP + H+  (nucleus)
   Genes: PI4K2B or PI4KB or PI4K2A or PI4KA
   KEGG R03361; MetaNetX MNXR102825 Closed in the default model.

80. MAR08820
   1-phosphatidyl-1D-myo-inositol-4-phosphate + H2O -> PI pool + Pi  (nucleus)
   KEGG R03361; MetaNetX MNXR102763 Closed in the default model.

81. MAR08831
   ATP + PI pool -> 1-phosphatidyl-1D-myo-inositol-5-phosphate + ADP + H+  (nucleus)
   Genes: PIP5K1B or PIP5K1A or PIP5KL1 or PIP5K1C
   MetaNetX MNXR102844

82. MAR08826
   1-phosphatidyl-1D-myo-inositol-5-phosphate + ATP -> ADP + H+ + phosphatidylinositol-4,5-bisphosphate  (nucleus)
   Genes: PIP4K2A or PIP4K2C or PIP4K2B
   KEGG R05803; MetaNetX MNXR102818

83. MAR08817
   H2O + phosphatidylinositol-4,5-bisphosphate -> 1-phosphatidyl-1D-myo-inositol-4-phosphate + Pi  (nucleus)
   Genes: SYNJ2 or OCRL or INPP5E or SYNJ1 or INPP5B
   KEGG R04404; MetaNetX MNXR102718 Closed in the default model.

84. MAR08821
   1-phosphatidyl-1D-myo-inositol-4-phosphate + ATP -> ADP + H+ + phosphatidylinositol-4,5-bisphosphate  (nucleus)
   Genes: PIP5K1B or PIP5K1A or PIP5KL1 or PIP5K1C
   KEGG R03469; MetaNetX MNXR102765 Closed in the default model.

85. MAR08818, EC 3.1.4.11
   H2O + phosphatidylinositol-4,5-bisphosphate -> D-myo-inositol-1,4,5-trisphosphate + H+ + 1,2-diacylglycerol-LD-PI pool  (nucleus)
   Genes: PLCB4 or PLCD4 or PLCG1 or PLCB2 or PLCE1 or PLCZ1 or PLCB3 or PLCD3 or PLCB1 or PLCD1 or PLCG2
   KEGG R03435; MetaNetX MNXR102727 Closed in the default model.

86. MAR08823, EC 3.1.4.11
   1-phosphatidyl-1D-myo-inositol-4-phosphate + H2O -> 1D-myo-inositol-1,4-bisphosphate + H+ + 1,2-diacylglycerol-LD-PI pool  (nucleus)
   Genes: PLCB1
   MetaNetX MNXR102790 Closed in the default model.

87. MAR08833, EC 3.1.4.11
   H2O + PI pool -> H+ + inositol-1-phosphate + 1,2-diacylglycerol-LD-PI pool  (nucleus)
   Genes: PLCB1
   MetaNetX MNXR102851 Closed in the default model.